Quorum sensing - Bifidobacterium longum subsp. infantis 157F
KEGG pathway blf02024
Organism: Bifidobacterium longum subsp. infantis 157F (Prokaryotes > Bacteria > Actinomycetota > Bifidobacterium)
Derived from the reference map by orthology, which does not show that the pathway is active here.
Class: Cellular Processes > Cellular community - prokaryotes

Interactions and regulation (reference wiring, genes placed by orthology)
BLIF_0476 [luxS] is linked to R-THMF (relation type not given).

Genes
BLIF_0476: S-ribosylhomocysteinase [K07173; EC 4.4.1.21]
BLIF_1114: anthranilate synthase component [K01657; EC 4.1.3.27]
BLIF_0283: phospho-2-dehydro-3-deoxyheptonate aldolase [K01626; EC 2.5.1.54]
BLIF_0284: phospho-2-dehydro-3-deoxyheptonate aldolase [K01626; EC 2.5.1.54]
BLIF_0250: ABC transporter substrate binding component [K02055]
BLIF_0252: ABC transporter permease component [K02053]
BLIF_0251: ABC transporter permease component [K02054]
BLIF_0253: ABC transporter ATP-binding component [K02052]
BLIF_1608: branched-chain amino acid ABC transporter substrate binding component [K01999]
BLIF_1607: branched-chain amino acid ABC transporter permease component [K01997]
BLIF_1606: branched-chain amino acid ABC transporter permease component [K01998]
BLIF_1605: branched-chain amino acid ABC transporter ATP-binding component [K01995]
BLIF_1604: branched-chain amino acid ABC transporter ATP-binding component [K01996]
BLIF_0343: putative long-chain-fatty acid CoA ligase [K01897; EC 6.2.1.3]
BLIF_0797: long-chain-fatty-acid-CoA ligase [K01897; EC 6.2.1.3]
BLIF_1125: putative long-chain-fatty acid CoA ligase [K01897; EC 6.2.1.3]
BLIF_1571: putative long-chain-fatty-acid--CoA ligase [K01897; EC 6.2.1.3]
BLIF_0410: putative transcriptional regulator [K10914]
BLIF_0910: ABC transporter substrate binding component [K15580]
BLIF_1255: dipeptide ABC transporter substrate binding component [K15580]
BLIF_1254: dipeptide ABC transporter permease component [K15581]
BLIF_1253: dipeptide ABC transporter permease component [K15582]
BLIF_1252: dipeptide ABC transporter ATP-binding component [K10823, K15583]
BLIF_0467: peptides ABC transporter substrate binding component [K02035]
BLIF_1297: ABC transporter substrate binding component [K02035]
BLIF_0468: peptides ABC transporter substrate binding component [K02033]
BLIF_1296: ABC transporter permease component [K02033]
BLIF_0469: peptides ABC transporter permease component [K02034]
BLIF_1295: ABC transporter permease component [K02034]
BLIF_0470: peptides ABC transporter ATP-binding component [K02031]
BLIF_1294: ABC transporter ATP-binding component [K02031]
BLIF_0471: peptides ABC transporter ATP-binding component [K02032]
BLIF_2003: conserved hypothetical protein [K03217]
BLIF_1819: preprotein translocase subunit SecE [K03073]
BLIF_1093: preprotein translocase subunit SecG [K03075]
BLIF_1730: preprotein translocase subunit SecY [K03076]
BLIF_1019: conserved hypothetical protein [K03210]
BLIF_1223: preprotein translocase subunit SecA [K03070; EC 7.4.2.8]
BLIF_0178: signal recognition particle-docking protein [K03110]
BLIF_0300: signal recognition particle protein [K03106; EC 3.6.5.4]
